Phenylpropanoid biosynthesis in Bacillus cereus 172560W
Subsystem of AGORA2 Bacillus cereus 172560W, a genome-scale metabolic model of Bacillus cereus 172560W, version 2.01. It holds 4 reactions and 2 genes.

1. Coniferyl aldehyde:NADP oxidoreductase
   Coniferaldehyde + H2O + NADP+ <-> Ferulate + 2 H+ + NADPH  (cytosol)
   Genes: BCERE0005_RS20820 or WP_000547874.1

2. Coniferyl aldehyde:NAD oxidoreductase
   Coniferaldehyde + H2O + NAD+ <-> Ferulate + 2 H+ + NADH  (cytosol)
   Genes: BCERE0005_RS20820 or WP_000547874.1

3. sinapoyl aldehyde:NADP oxidoreductase
   H2O + NADP+ + Sinapaldehyde <-> 2 H+ + NADPH + Sinapate  (cytosol)
   Genes: WP_000547874.1 or BCERE0005_RS20820

4. sinapoyl aldehyde:NAD oxidoreductase
   H2O + NAD+ + Sinapaldehyde <-> 2 H+ + NADH + Sinapate  (cytosol)
   Genes: WP_000547874.1 or BCERE0005_RS20820